One subsystem of KBase model GCF_000227685.2, a genome-scale metabolic model of Thioalkalivibrio paradoxus ARh 1: 7 reactions and 4 genes.
The model file names no subsystems; reactions are grouped by the subsystem or pathway that their identifiers have in BiGG, VMH, KEGG or MetaCyc, so a group may be only a fragment of its pathway.

- H2O + Bactoprenyl diphosphate -> Phosphate + 2 H+ + Undecaprenylphosphate in the cytosol. Undecaprenyl-diphosphate phosphohydrolase (EC 3.6.1.27), encoded by THITH_RS11200.
- Undecaprenylphosphate + UDPMurAc(oyl-L-Ala-D-gamma-Glu-L-Lys-D-Ala-D-Ala) <-> UMP + MurAc(oyl-L-Ala-D-gamma-Glu-L-Lys-D-Ala-D-Ala)-diphospho- undecaprenol in the cytosol. UDPMurAc(oyl-L-Ala-D-gamma-Glu-L-Lys-D-Ala-D-Ala):undecaprenyl-phosphate phospho-N-acetylmuramoyl-pentapeptide-transferase (EC 2.7.8.13), encoded by THITH_RS14030.
- Undecaprenylphosphate + UDP-N-acetylmuramoyl-L-alanyl-D-glutamyl-6-carboxy-L-lysyl-D-alanyl- D-alanine <-> UMP + Undecaprenyl-diphospho-N-acetylmuramoyl-L-alanyl-D-glutamyl-meso-2-6-diaminopimeloyl-D-alanyl-D-alanine in the cytosol. UDP-N-acetylmuramoyl-L-alanyl-gamma-D-glutamyl-meso-2,6-diaminopimeloyl-D-alanyl-D-alanine:undecaprenyl-phosphate phospho-N-acetylmuramoyl-pentapeptide-transferase (EC 2.7.8.13), encoded by THITH_RS14030.
- UDP-N-acetylglucosamine + Undecaprenyl-diphospho-N-acetylmuramoyl-L-alanyl-D-glutamyl-meso-2-6-diaminopimeloyl-D-alanyl-D-alanine <-> UDP + Undecaprenyl-diphospho-N-acetylmuramoyl--N-acetylglucosamine-L-ala-D-glu-meso-2-6-diaminopimeloyl-D-ala-D-ala in the cytosol. UDP-N-acetyl-D-glucosamine:undecaprenyl-diphospho-N-acetylmuramoyl-L-alanyl-gamma-D-glutamyl-meso-2,6-diaminopimeloyl-D-alanyl-D-alanine 4-beta-N-acetylglucosaminlytransferase (EC 2.4.1.227), encoded by THITH_RS14015.
- ATP + NH3 + Undecaprenyl-diphospho-N-acetylmuramoyl--N-acetylglucosamine-L-ala-D-glu-meso-2-6-diaminopimeloyl-D-ala-D-ala -> ADP + Phosphate + H+ + Undecaprenyl-diphospho-N-acetylmuramoyl-(N-acetylglucosamine)-L-alanyl-D-glutaminyl-meso-2,6-diaminopimeloyl-D-alanyl-D-alanine in the cytosol. Undecaprenyl-diphospho-N-acetylmuramoyl-(N-acetylglucosamine)- (EC 6.3.1.2), encoded by THITH_RS01240.
- UDP-N-acetylglucosamine + MurAc(oyl-L-Ala-D-gamma-Glu-L-Lys-D-Ala-D-Ala)-diphospho- undecaprenol <-> UDP + Undecaprenyl-diphospho-N-acetylmuramoyl-(N-acetylglucosamine)-L-alanyl-gamma-D-glutamyl-L-lysyl-D-alanyl-D-alanine in the cytosol. UDP-N-acetyl-D-glucosamine:N-acetyl-alpha-D-muramyl(oyl-L-Ala-gamma-D-Glu-L-Lys-D-Ala-D-Ala)-diphosphoundecaprenol 4-beta-N-acetylglucosaminlytransferase (EC 2.4.1.227), encoded by THITH_RS14015.
- ATP + NH3 + Undecaprenyl-diphospho-N-acetylmuramoyl-(N-acetylglucosamine)-L-alanyl-gamma-D-glutamyl-L-lysyl-D-alanyl-D-alanine -> ADP + Phosphate + H+ + Undecaprenyl-diphospho-N-acetylmuramoyl-(N-acetylglucosamine)-L-alanyl-D-isoglutaminyl-L-lysyl-D-alanyl-D-alanine in the cytosol. Undecaprenyl-diphospho-N-acetylmuramoyl-(N-acetylglucosamine)-L-alanyl-gamma-D-glutamyl-L-lysyl-D-alanyl-D-alanine:ammonia ligase (ADP-forming) (EC 6.3.5.-), encoded by THITH_RS01240.

Genes: THITH_RS14015, THITH_RS14030, THITH_RS01240, THITH_RS11200

Subsystem: Peptidoglycan biosynthesis